Path2Models BMID000000140670: Amino sugar and nucleotide sugar metabolism
Organism: Salmonella gallinarum (strain 287/91 / NCTC 13346)
52 reactions and 81 genes.
The model assigns no subsystems; reactions are grouped by the KEGG pathway of their KEGG reaction, so a group may be only a fragment of its pathway. Arrows are two-way because the pipeline did not curate directions.

1. GDP-L-fucose:NADP+ 4-oxidoreductase (3,5-epimerizing) (MNXR2597_i), EC 1.1.1.271
   H(+) + GDP-4-dehydro-6-deoxy-alpha-D-mannose(2-) + NADPH <-> GDP-beta-L-fucose(2-) + NADP(+)  (intracellular)
   Genes: SG2140
   KEGG R05692

2. UDP-N-acetylmuramate:NADP+ oxidoreductase (MNXR55988_i), EC 1.1.1.158
   H(+) + UDP-N-acetyl-3-O-(1-carboxylatovinyl)-alpha-D-glucosamine + NADPH <-> NADP(+) + UDP-N-acetyl-alpha-D-muramate  (intracellular)
   Genes: SG3464 or MetaCyc_GH9O_5114_MONOMER
   KEGG R03192

3. R04265 (MNXR59620_i), EC 1.1.1.342
   H(+) + CDP-4-dehydro-3,6-dideoxy-D-glucose(2-) + NADPH <-> NADP(+) + CDP-3,6-dideoxy-D-glucose(2-)  (intracellular)
   Genes: SG2120
   KEGG R04265

4. CDP-3,6-dideoxy-D-glucose 2-epimerase (MNXR26473_i), EC 5.1.3.10
   CDP-3,6-dideoxy-D-mannose(2-) <-> CDP-3,6-dideoxy-D-glucose(2-)  (intracellular)
   Genes: SG2119
   KEGG R04266

5. CDP-4-dehydro-3,6-dideoxy-D-glucose:NADP+ 3-oxydoreductase (MNXR15327_i), EC 1.17.1.1
   H(+) + CDP-4-dehydro-6-deoxy-D-glucose(2-) + NADPH <-> CDP-4-dehydro-3,6-dideoxy-D-glucose(2-) + H2O + NADP(+)  (intracellular)
   Genes: SG2121 or SG2124
   KEGG R03392

6. CDP-4-dehydro-3,6-dideoxy-D-glucose:NAD+ 3-oxydoreductase (MNXR15326_i), EC 1.17.1.1
   H(+) + NADH(2-) + CDP-4-dehydro-6-deoxy-D-glucose(2-) <-> CDP-4-dehydro-3,6-dideoxy-D-glucose(2-) + H2O + NAD(+)  (intracellular)
   Genes: SG2121 or SG2124
   KEGG R03391

7. UDP-glucose:NAD+ 6-oxidoreductase (MNXR24865_i), EC 1.1.1.22
   H2O + UDP-D-glucose(2-) + 2 NAD(+) <-> 3 H(+) + 2 NADH(2-) + UDP-alpha-D-glucuronate(3-)  (intracellular)
   Genes: SG2110
   KEGG R00286

8. UDP-N-acetyl-D-mannosamine:NAD+ 1-oxidoreductase (MNXR55975_i), EC 1.1.1.336
   H2O + 2 NAD(+) + UDP-N-acetyl-alpha-D-mannosamine <-> 3 H(+) + 2 NADH(2-) + UDP-N-acetyl-alpha-D-mannosaminouronate  (intracellular)
   Genes: SG3522
   KEGG R03317

9. UDP-N-acetylmuramate:NADP+ oxidoreductase (MNXR56251_i), EC 1.1.1.158
   H(+) + NADH(2-) + UDP-N-acetyl-3-O-(1-carboxylatovinyl)-alpha-D-glucosamine <-> UDP-N-acetyl-alpha-D-muramate + NAD(+)  (intracellular)
   Genes: SG3464
   KEGG R03191

10. R07658 (MNXR5228_i), EC 1.1.1.305
   NAD(+) + UDP-alpha-D-glucuronate(3-) <-> NADH(2-) + CO(2) + UDP-beta-L-threo-pentopyranos-4-ulose(2-)  (intracellular)
   Genes: SG2328 or MetaCyc_GH9O_680_MONOMER
   KEGG R07658

11. R07659 (MNXR32552_i), EC 2.6.1.87
   UDP-4-amino-4-deoxy-beta-L-arabinose + 2-oxoglutarate <-> UDP-beta-L-threo-pentopyranos-4-ulose(2-) + L-glutamate  (intracellular)
   Genes: SG2326 or MetaCyc_GH9O_682_MONOMER
   KEGG R07659

12. L-glutamine:D-fructose-6-phosphate isomerase (deaminating) (MNXR37162_i), EC 2.6.1.16
   L-glutamine zwitterion + beta-D-fructofuranose 6-phosphate(2-) <-> 2-ammonio-2-deoxy-D-glucopyranose 6-phosphate(1-) + L-glutamate  (intracellular)
   Genes: SG3572 or SG0681 or SG1900 or MetaCyc_GH9O_4792_MONOMER
   KEGG R00768

13. D-glucosamine-6-phosphate aminohydrolase (ketol isomerizing) (MNXR37125_i), EC 3.5.99.6
   H2O + 2-ammonio-2-deoxy-D-glucopyranose 6-phosphate(1-) <-> NH4(+) + beta-D-fructofuranose 6-phosphate(2-)  (intracellular)
   Genes: SG0681 or SG1900 or SG3572 or MetaCyc_GH9O_2855_MONOMER
   KEGG R00765

14. alpha-D-Glucose 6-phosphate ketol-isomerase (MNXR35757_i), EC 5.3.1.9
   beta-D-fructofuranose 6-phosphate(2-) <-> alpha-D-glucose 6-phosphate(2-)  (intracellular)
   Genes: SG4063 or MetaCyc_GH9O_5189_MONOMER
   KEGG R02740

15. Protein-N(pai)-phosphohistidine:sugar N(pai)-phosphotransferase (MNXR15133_i), EC 2.7.1.69
   2 H(+) + alpha-D-glucose 6-phosphate(2-) + Protein histidine <-> D-glucopyranose + Protein N(pi)-phospho-L-histidine  (intracellular)
   Genes: SG1919 or SG2465
   KEGG R02738

16. Protein-N(pai)-phosphohistidine:sugar N(pai)-phosphotransferase (MNXR15097_i), EC 2.7.1.69
   2 H(+) + D-mannopyranose 6-phosphate(2-) + Protein histidine <-> D-mannopyranose + Protein N(pi)-phospho-L-histidine  (intracellular)
   Genes: SG1285 or SG1286 or SG1287 or SG3656 or SG3657 or SG3658 or SG3659 or SG4365 or SG4366 or SG4367 or SG4368
   KEGG R02630

17. Protein-N(pai)-phosphohistidine:sugar N(pai)-phosphotransferase (MNXR18215_i), EC 2.7.1.69
   2 H(+) + N-acetyl-beta-muramate 6-phosphate + Protein histidine <-> N-acetylmuramate + Protein N(pi)-phospho-L-histidine  (intracellular)
   Genes: SG2465
   KEGG R08559

18. Protein-N(pai)-phosphohistidine:sugar N(pai)-phosphotransferase (MNXR15961_i), EC 2.7.1.69
   2 H(+) + N-acetyl-D-glucosamine 6-phosphate + Protein histidine <-> N-acetyl-D-glucosamine + Protein N(pi)-phospho-L-histidine  (intracellular)
   Genes: SG0682
   KEGG R05199

19. D-Mannitol:NAD+ 2-oxidoreductase (MNXR376_i), EC 2.7.1.59
   H(+) + N-acetyl-D-glucosamine 6-phosphate + ADP <-> N-acetyl-D-glucosamine + ATP  (intracellular)
   Genes: SG1901
   KEGG R01201

20. chitobiose N-acetylglucosaminohydrolase (MNXR5635_i), EC 3.2.1.52
   N,N'-diacetylchitobiose + H2O <-> 2 N-acetyl-D-glucosamine  (intracellular)
   Genes: SG1913 or MetaCyc_GH9O_2310_MONOMER
   KEGG R00022, R06141

21. ATP:D-mannose 6-phosphotransferase (MNXR2949_i), EC 2.7.1.1, 2.7.1.7
   H(+) + D-mannopyranose 6-phosphate(2-) + ADP <-> D-mannopyranose + ATP  (intracellular)
   Genes: SG1285 or SG1286 or SG1287 or SG3656 or SG3657 or SG3658 or SG3659 or SG4365 or SG4366 or SG4367 or SG4368
   KEGG R01326

22. alpha-D-Glucose 1-phosphate 1,6-phosphomutase (MNXR34277_i), EC 5.4.2.10, 5.4.2.2, 5.4.2.5, 5.4.2.6, 5.4.2.8
   alpha-D-glucose 6-phosphate(2-) <-> alpha-D-glucose 1-phosphate(2-)  (intracellular)
   Genes: SG0695 or MetaCyc_GH9O_2836_MONOMER
   KEGG R00959

23. UTP:alpha-D-glucose-1-phosphate uridylyltransferase (MNXR37123_i), EC 2.7.7.9
   H(+) + diphosphate(3-) + UDP-D-glucose(2-) <-> H(+) + UTP (3-) + alpha-D-glucose 1-phosphate(2-)  (intracellular)
   Genes: SG1364 or SG2129 or MetaCyc_GH9O_930_MONOMER or MetaCyc_GH9O_1487_MONOMER
   KEGG R00289

24. UDP-glucose:alpha-D-galactose-1-phosphate uridylyltransferase (MNXR56013_i), EC 2.7.7.12
   alpha-D-galactose 1-phosphate(2-) + UDP-D-glucose(2-) <-> alpha-D-glucose 1-phosphate(2-) + UDP-alpha-D-galactose  (intracellular)
   Genes: SG0753 or MetaCyc_GH9O_2743_MONOMER
   KEGG R00955

25. CTP:alpha-D-glucose-1-phosphate cytidylyltransferase (MNXR33817_i), EC 2.7.7.33
   H(+) + diphosphate(3-) + CDP-D-glucose(2-) <-> H(+) + CTP(3-) + alpha-D-glucose 1-phosphate(2-)  (intracellular)
   Genes: SG2123
   KEGG R00956

26. ATP:alpha-D-glucose-1-phosphate adenylyltransferase (MNXR33815_i), EC 2.7.7.27
   H(+) + ATP + alpha-D-glucose 1-phosphate(2-) <-> diphosphate(3-) + ADP-D-glucose  (intracellular)
   Genes: MetaCyc_GH9O_4380_MONOMER
   KEGG R00948

27. GTP:alpha-D-mannose-1-phosphate guanylyltransferase (MNXR3412_i), EC 2.7.7.13
   H(+) + GTP + alpha-D-mannose 1-phosphate(2-) <-> diphosphate(3-) + GDP-alpha-D-mannose  (intracellular)
   Genes: SG2114 or SG2136 or MetaCyc_GH9O_923_MONOMER
   KEGG R00885

28. GDP-mannose 4,6-hydro-lyase (GDP-4-dehydro-6-deoxy-D-mannose-forming) (MNXR2783_i), EC 4.2.1.47
   H2O + GDP-4-dehydro-6-deoxy-alpha-D-mannose(2-) <-> GDP-alpha-D-mannose  (intracellular)
   Genes: SG2141
   KEGG R00888

29. GDP:D-mannose-1-phosphate guanylyltransferase (MNXR55693_i), EC 2.7.7.22
   H(+) + GDP-alpha-D-mannose + phosphate <-> H(+) + GDP(2-) + alpha-D-mannose 1-phosphate(2-)  (intracellular)
   Genes: SG2114 or SG2136
   KEGG R00883

30. D-mannose 6-phosphate 1,6-phosphomutase (MNXR4351_i), EC 5.4.2.8
   alpha-D-mannose 1-phosphate(2-) <-> D-mannopyranose 6-phosphate(2-)  (intracellular)
   Genes: SG2113 or SG2135 or MetaCyc_GH9O_924_MONOMER
   KEGG R01818

31. D-mannose-6-phosphate aldose-ketose-isomerase (MNXR35641_i), EC 5.3.1.8
   beta-D-fructofuranose 6-phosphate(2-) <-> D-mannopyranose 6-phosphate(2-)  (intracellular)
   Genes: SG1651 or MetaCyc_GH9O_1849_MONOMER
   KEGG R00772, R01819

32. UTP:N-acetyl-alpha-D-glucosamine-1-phosphate uridylyltransferase (MNXR5200_i), EC 2.7.7.23
   H(+) + diphosphate(3-) + UDP-N-acetyl-alpha-D-glucosamine(2-) <-> H(+) + UTP (3-) + N-acetyl-alpha-D-glucosamine 1-phosphate(2-)  (intracellular)
   Genes: SG3571 or MetaCyc_GH9O_4793_MONOMER
   KEGG R00416

33. Acetyl-CoA:D-glucosamine-1-phosphate N-acetyltransferase (MNXR2417_i), EC 2.3.1.157
   H(+) + CoA + N-acetyl-alpha-D-glucosamine 1-phosphate(2-) <-> acetyl-CoA(4-) + alpha-D-glucosamine 1-phosphate(1-)  (intracellular)
   Genes: SG3571 or MetaCyc_GH9O_4793_MONOMER
   KEGG R05332

34. acetyl-CoA:D-glucosamine-6-phosphate N-acetyltransferase (MNXR375_i), EC 2.3.1.4
   H(+) + CoA + N-acetyl-D-glucosamine 6-phosphate <-> acetyl-CoA(4-) + 2-ammonio-2-deoxy-D-glucopyranose 6-phosphate(1-)  (intracellular)
   Genes: SG0680
   KEGG R02058

35. N-Acetyl-D-glucosamine-6-phosphate amidohydrolase (MNXR542_i), EC 3.5.1.25
   H2O + N-acetyl-D-glucosamine 6-phosphate <-> acetate + 2-ammonio-2-deoxy-D-glucopyranose 6-phosphate(1-)  (intracellular)
   Genes: SG0680 or MetaCyc_GH9O_2856_MONOMER
   KEGG R02059

36. D-Glucosamine 1-phosphate 1,6-phosphomutase (MNXR4183_i), EC 5.4.2.10, 5.4.2.2
   alpha-D-glucosamine 1-phosphate(1-) <-> 2-ammonio-2-deoxy-D-glucopyranose 6-phosphate(1-)  (intracellular)
   Genes: SG3184 or MetaCyc_GH9O_4098_MONOMER
   KEGG R02060

37. UTP:alpha-D-galactose-1-phosphate uridylyltransferase (MNXR55540_i), EC 2.7.7.10
   H(+) + diphosphate(3-) + UDP-alpha-D-galactose <-> H(+) + UTP (3-) + alpha-D-galactose 1-phosphate(2-)  (intracellular)
   Genes: SG0753 or MetaCyc_GH9O_2743_MONOMER
   KEGG R00502

38. ATP:D-galactose 1-phosphotransferase (MNXR32659_i), EC 2.7.1.6
   H(+) + alpha-D-galactose 1-phosphate(2-) + ADP <-> ATP + D-galactopyranose  (intracellular)
   Genes: SG0752
   KEGG R01092

39. UDP-glucose 4-epimerase (MNXR55998_i), EC 5.1.3.2
   UDP-D-glucose(2-) <-> UDP-alpha-D-galactose  (intracellular)
   Genes: SG0754 or MetaCyc_GH9O_2742_MONOMER
   KEGG R00291

40. ATP:alpha-D-glucose 6-phosphotransferase (MNXR14890_i), EC 2.7.1.1, 2.7.1.2
   H(+) + alpha-D-glucose 6-phosphate(2-) + ADP <-> ATP + alpha-D-glucose  (intracellular)
   Genes: SG2439
   KEGG R01786

41. Polyphosphate:D-glucose 6-phosphotransferase (MNXR14977_i), EC 2.7.1.63
   an oligophosphate + alpha-D-glucose <-> an oligophosphate + alpha-D-glucose 6-phosphate(2-)  (intracellular)
   Genes: SG2439
   KEGG R02189

42. ATP:D-fructose 6-phosphotransferase (MNXR35952_i), EC 2.7.1.1, 2.7.1.4
   H(+) + ADP + beta-D-fructofuranose 6-phosphate(2-) <-> beta-D-fructofuranose + ATP  (intracellular)
   Genes: SG0405
   KEGG R00760, R00867

43. UDP-N-acetyl-D-glucosamine 2-epimerase (MNXR55977_i), EC 3.2.1.-, 3.2.1.183, 5.1.3.14
   H2O + UDP-N-acetyl-alpha-D-glucosamine(2-) <-> H(+) + UDP + N-acetyl-alpha-D-mannosamine  (intracellular)
   Genes: SG3523
   KEGG R00414

44. ATP:N-acyl-D-mannosamine 6-phosphotransferase (MNXR55039_i), EC 2.7.1.59, 2.7.1.60
   H(+) + N-acetyl-D-mannosamine-6-phosphate + ADP <-> ATP + N-acetyl-alpha-D-mannosamine  (intracellular)
   Genes: SG3226
   KEGG R02705

45. D-Mannitol:NAD+ 2-oxidoreductase (MNXR54958_i), EC 4.1.3.3
   pyruvate + N-acetyl-alpha-D-mannosamine <-> N-acetylneuraminate  (intracellular)
   Genes: SG3229
   KEGG R01811

46. R07660 (MNXR5267_i), EC 2.1.2.13
   H(+) + UDP-4-deoxy-4-formamido-beta-L-arabinose + (6S)-5,6,7,8-tetrahydrofolate <-> UDP-4-amino-4-deoxy-beta-L-arabinose + 10-formyltetrahydrofolate(2-)  (intracellular)
   Genes: SG2328 or MetaCyc_GH9O_680_MONOMER
   KEGG R07660

47. UDP-4-deoxy-4-formamido-L-arabinose:undecaprenyl-phosphate 4-deoxy-4-formamido-L-arabinosyltransferase (MNXR57352_i), EC 2.4.2.-, 2.7.8.30, 2.7.8.-
   UDP-4-deoxy-4-formamido-beta-L-arabinose + ditrans,octacis-undecaprenyl phosphate <-> 4-deoxy-4-formamido-alpha-L-arabinopyranosyl di-trans,octa-cis-undecaprenyl phosphate + UDP  (intracellular)
   Genes: SG2327
   KEGG R07661

48. UDP-N-acetyl-D-glucosamine 2-epimerase (MNXR55976_i), EC 5.1.3.14
   UDP-N-acetyl-alpha-D-glucosamine(2-) <-> UDP-N-acetyl-alpha-D-mannosamine  (intracellular)
   Genes: SG3523 or MetaCyc_GH9O_4855_MONOMER
   KEGG R00420

49. Phosphoenolpyruvate:UDP-N-acetyl-D-glucosamine 1-carboxyvinyl-transferase (MNXR55980_i), EC 2.5.1.7
   UDP-N-acetyl-alpha-D-glucosamine(2-) + phosphoenolpyruvate <-> UDP-N-acetyl-3-O-(1-carboxylatovinyl)-alpha-D-glucosamine + phosphate  (intracellular)
   Genes: SG3197 or MetaCyc_GH9O_4114_MONOMER
   KEGG R00660

50. N-Acetyl-D-glucosamine 6-phosphate 2-epimerase (MNXR55038_i), EC 5.1.3.9
   N-acetyl-D-glucosamine 6-phosphate <-> N-acetyl-D-mannosamine-6-phosphate  (intracellular)
   Genes: SG1017 or SG3227 or MetaCyc_GH9O_2408_MONOMER or MetaCyc_GH9O_4151_MONOMER
   KEGG R02087

51. N-acetylmuramate 6-phosphate hydro-lyase (N-acetyl-D-glucosamine 6-phosphate forming) (MNXR393_i), EC 4.2.1.126
   (R)-lactate + N-acetyl-D-glucosamine 6-phosphate <-> N-acetyl-beta-muramate 6-phosphate + H2O  (intracellular)
   Genes: SG2608 or MetaCyc_GH9O_353_MONOMER
   KEGG R08555

52. CDPglucose 4,6-hydro-lyase (MNXR15051_i), EC 4.2.1.45
   CDP-4-dehydro-6-deoxy-D-glucose(2-) + H2O <-> CDP-D-glucose(2-)  (intracellular)
   Genes: SG2122
   KEGG R02426

Genes: SG1919, SG2465, SG4063, MetaCyc_GH9O_5189_MONOMER, SG0695, MetaCyc_GH9O_2836_MONOMER, SG2439, SG1364, SG2129, MetaCyc_GH9O_930_MONOMER, MetaCyc_GH9O_1487_MONOMER, SG2110, SG1285, SG1286, SG1287, SG3656, SG3657, SG3658, SG3659, SG4365, SG4366, SG4367, SG4368, SG0405, SG1651, MetaCyc_GH9O_1849_MONOMER, SG2113, SG2135, MetaCyc_GH9O_924_MONOMER, SG2140, SG2141, SG2114, SG2136, MetaCyc_GH9O_923_MONOMER, SG0754, MetaCyc_GH9O_2742_MONOMER, SG0753, MetaCyc_GH9O_2743_MONOMER, SG0752, SG3572, SG0681, SG1900, MetaCyc_GH9O_4792_MONOMER, SG2123, SG1901, SG3571, MetaCyc_GH9O_4793_MONOMER, SG3523, SG3226, MetaCyc_GH9O_2855_MONOMER, SG0680, MetaCyc_GH9O_2856_MONOMER, SG3184, MetaCyc_GH9O_4098_MONOMER, SG2326, MetaCyc_GH9O_682_MONOMER, SG2328, MetaCyc_GH9O_680_MONOMER, SG2327, MetaCyc_GH9O_4855_MONOMER, SG3522, SG3197, MetaCyc_GH9O_4114_MONOMER, SG3464, MetaCyc_GH9O_5114_MONOMER, SG1017, SG3227, MetaCyc_GH9O_2408_MONOMER, MetaCyc_GH9O_4151_MONOMER, SG2608, MetaCyc_GH9O_353_MONOMER, SG2119, SG1913, MetaCyc_GH9O_2310_MONOMER, SG3229, SG2120, SG0682, SG2122, SG2121, SG2124, MetaCyc_GH9O_4380_MONOMER